Glycolysis / Gluconeogenesis in Streptococcus thermophilus
Subsystem of 1308.0 (lanl/friendlyNets), a genome-scale metabolic model of Streptococcus thermophilus. It holds 17 reactions and 29 genes.
The model file names no subsystems; reactions are grouped by the subsystem or pathway that their identifiers have in BiGG, VMH, KEGG or MetaCyc, so a group may be only a fragment of its pathway.

reaction | equation | compartment | EC | gene rule | PMID
rxn03482_c0: Salicin 6-phosphate glucohydrolase | H2O + Salicin-6P -> beta-D-Glucose 6-phosphate + Saligenin | cytosol | 3.2.1.86 | QYK22251.1 or QYK20689.1 | -
rxn02380_c0: beta-D-Glucose 6-phosphate ketol-isomerase | beta-D-Glucose 6-phosphate <-> D-fructose-6-phosphate | cytosol | 5.3.1.9 | QYK21553.1 | -
rxn00781_c0: D-Glyceraldehyde-3-phosphate:NAD+ oxidoreductase(phosphorylating) | NAD + Phosphate + Glyceraldehyde3-phosphate <-> 1,3-Bisphospho-D-glycerate + NADH + H+ | cytosol | 1.2.1.12, 1.2.1.59 | QYK21221.1 | -
rxn01100_c0: ATP:3-phospho-D-glycerate 1-phosphotransferase | ATP + 3-Phosphoglycerate <-> ADP + 1,3-Bisphospho-D-glycerate | cytosol | 2.7.2.3 | QYK21220.1 | -
rxn00499_c0: (S)-Lactate:NAD+ oxidoreductase | NAD + L-Lactate <-> NADH + Pyruvate + H+ | cytosol | 1.1.1.27 | QYK21915.1 or QYK20856.1 | -
rxn00148_c0: ATP:pyruvate 2-O-phosphotransferase | ATP + Pyruvate -> ADP + Phosphoenolpyruvate + H+ | cytosol | 2.7.1.40 | QYK20774.1 | -
rxn00459_c0: 2-phospho-D-glycerate hydro-lyase (phosphoenolpyruvate-forming) | 2-Phospho-D-glycerate <-> H2O + Phosphoenolpyruvate | cytosol | 4.2.1.11 | QYK21906.1 | -
rxn00011_c0: pyruvate:thiamin diphosphate acetaldehydetransferase (decarboxylating) | Pyruvate + TPP + H+ -> CO2 + 2-Hydroxyethyl-ThPP | cytosol | 1.2.4.1, 2.2.1.6, 4.1.1.1 | (QYK21289.1 and QYK21290.1) or (QYK22193.1 and QYK22192.1) or QYK22109.1 | -
rxn02342_c0: 2-(alpha-Hydroxyethyl)thiamine diphosphate:lipoamide | Lipoamide + 2-Hydroxyethyl-ThPP <-> TPP + S-Acetyldihydrolipoamide | cytosol | 1.2.4.1 | QYK22193.1 and QYK22192.1 | -
rxn01871_c0: acetyl-CoA:enzyme N6-(dihydrolipoyl)lysine S-acetyltransferase | Dihydrolipoamide + Acetyl-CoA <-> CoA + S-Acetyldihydrolipoamide | cytosol | 2.3.1.12 | QYK22191.1 | -
rxn00747_c0: D-glyceraldehyde-3-phosphate aldose-ketose-isomerase | Glyceraldehyde3-phosphate <-> Glycerone-phosphate | cytosol | 5.3.1.1 | QYK21777.1 | -
rxn03481_c0: Arbutin 6-phosphate glucohydrolase | H2O + Arbutin-6P -> Quinol + beta-D-Glucose 6-phosphate | cytosol | 3.2.1.86 | QYK22251.1 or QYK20689.1 | -
rxn01106_c0: 2-Phospho-D-glycerate 2,3-phosphomutase | 2-Phospho-D-glycerate <-> 3-Phosphoglycerate | cytosol | 5.4.2.1, 5.4.2.11, 5.4.2.12 | QYK20783.1 | -
rxn00543_c0: Ethanol:NAD+ oxidoreductase | Ethanol + NAD <-> NADH + H+ + Acetaldehyde | cytosol | 1.1.1.1, 1.1.1.71 | QYK21299.1 or QYK21298.1 or QYK21297.1 or QYK22083.1 or QYK21295.1 or QYK21300.1 or QYK22082.1 or QYK22113.1 or QYK21296.1 | -
rxn00704_c0: alpha-D-Glucose 1-phosphate 1,6-phosphomutase | Glucose-1-phosphate <-> D-glucose-6-phosphate | cytosol | 5.4.2.2, 5.4.2.5 | QYK22029.1 | -
rxn01171_c0: D-glucose 1-epimerase | D-Glucose <-> beta-D-Glucose | cytosol | 5.1.3.3 | QYK20930.1 | -
rxn00779_c0: D-glyceraldehyde 3-phosphate:NADP+ oxidoreductase | H2O + NADP + Glyceraldehyde3-phosphate -> NADPH + 2 H+ + 3-Phosphoglycerate | cytosol | 1.2.1.9 | QYK20843.1 | -